Eubacterium_hallii_DSM_3353_fna_assembly_RAST_fbamodel_SEED_model (hzauzqy/Exogenous-Nutrients): Arginine and proline metabolism
Organism: Anaerobutyricum hallii DSM 3353
11 reactions and 12 genes.
The model file names no subsystems; reactions are grouped by the subsystem or pathway that their identifiers have in BiGG, VMH, KEGG or MetaCyc, so a group may be only a fragment of its pathway.

- 2-Oxoglutarate + N-Acetylornithine ⇌ L-Glutamate + 2-Acetamido-5-oxopentanoate in the cytosol_0. N2-Acetyl-L-ornithine:2-oxoglutarate aminotransferase (EC 2.6.1.11), encoded by COBRAProtein346.
- ATP + L-Glutamate → ADP + L-Glutamyl 5-phosphate in the cytosol_0. ATP:L-glutamate 5-phosphotransferase (EC 2.7.2.11), encoded by COBRAProtein199.
- H+ + NADPH + L-Glutamyl 5-phosphate → Phosphate + NADP + L-Glutamate5-semialdehyde in the cytosol_0. L glutamate 5 semialdehyde NADP plus 5 oxidoreductase phosphorylating (EC 1.2.1.41), encoded by COBRAProtein670.
- L-Glutamate5-semialdehyde → H+ + H2O + 1-Pyrroline-5-carboxylate in the cytosol_0. L-glutamate 5-semialdehyde dehydratase (spontaneous), encoded by unknown gene.
- NADP + L-Proline ⇌ 2 H+ + NADPH + 1-Pyrroline-5-carboxylate in the cytosol_0. L-Proline:NADP+ 5-oxidoreductase (EC 1.5.1.2), encoded by COBRAProtein552.
- NAD + L-Proline ⇌ 2 H+ + NADH + 1-Pyrroline-5-carboxylate in the cytosol_0. L-Proline:NAD+ 5-oxidoreductase (EC 1.5.1.2), encoded by COBRAProtein552.
- Acetyl-CoA + L-Glutamate → H+ + CoA + N-Acetyl-L-glutamate in the cytosol_0. Acetyl-CoA:L-glutamate N-acetyltransferase (EC 2.3.1.1), encoded by COBRAProtein207 or COBRAProtein211 or COBRAProtein208 or COBRAProtein210 or COBRAProtein209.
- L-Glutamate + N-Acetylornithine ⇌ N-Acetyl-L-glutamate + Ornithine in the cytosol_0. N2-Acetyl-L-ornithine:L-glutamate N-acetyltransferase (EC 2.3.1.35), encoded by COBRAProtein207.
- Ornithine + Carbamoylphosphate → H+ + Phosphate + Citrulline in the cytosol_0. Carbamoyl-phosphate:L-ornithine carbamoyltransferase (EC 2.1.3.3), encoded by COBRAProtein705.
- ATP + N-Acetyl-L-glutamate ⇌ ADP + n-acetylglutamyl-phosphate in the cytosol_0. ATP:N-acetyl-L-glutamate 5-phosphotransferase (EC 2.7.2.8), encoded by COBRAProtein501.
- H+ + NADPH + n-acetylglutamyl-phosphate → Phosphate + NADP + 2-Acetamido-5-oxopentanoate in the cytosol_0. N acetyl L glutamate 5 semialdehyde NADP plus 5 oxidoreductase phosphrylating (EC 1.2.1.38), encoded by COBRAProtein693.